batch_ecHMR2 (SysBioChalmers/EnzymeConstrained_humanModels): Reactions with no subsystem (part 3 of 10)
Organism: Homo sapiens
1834 reactions.

reaction | equation | compartment | EC | gene rule | PMID
(No1) | globotriaosylceramide [cytosol] + H2O [cytosol] + 2.01288e-05 prot_Q9UHE5 [peroxisome] => galactose [cytosol] + LacCer pool [cytosol] | several | - | - | -
(No1) | LacCer pool [cytosol] + PAPS [cytosol] + 8.41751e-07 prot_Q99999 [peroxisome] => lactosylceramide sulfate [cytosol] + PAP [cytosol] | several | - | - | -
(reversible) (No1) | lactosylceramide sulfate [cytosol] + PAP [cytosol] + 8.41751e-07 prot_Q99999 [peroxisome] => LacCer pool [cytosol] + PAPS [cytosol] | several | - | - | -
(No1) | [protein]-N6-(octanoyl)lysine [cytosol] + 2 H+ [cytosol] + 2 PAPS [cytosol] + 2 SAM [cytosol] + 5.23122e-08 prot_O43766 [peroxisome] => [protein]-N6-(lipoyl)lysine [cytosol] + 2 5-deoxyadenosine [cytosol] + 2 methionine [cytosol] + 2 PAP [cytosol] | several | - | - | -
(No1) | [protein]-N6-(lipoyl)lysine [cytosol] + H+ [cytosol] + NADH [cytosol] + 6.2004e-07 prot_P09622 [peroxisome] => [protein]-N6-(dihydrolipoyl)lysine [cytosol] + NAD+ [cytosol] | several | - | - | -
(reversible) (No1) | [protein]-N6-(dihydrolipoyl)lysine [cytosol] + NAD+ [cytosol] + 4.83933e-07 prot_P09622 [peroxisome] => [protein]-N6-(lipoyl)lysine [cytosol] + H+ [cytosol] + NADH [cytosol] | several | - | - | -
(reversible) (No1) | PAP [cytosol] + psychosine sulfate [cytosol] + 8.41751e-07 prot_Q99999 [peroxisome] => PAPS [cytosol] + psychosine [cytosol] | several | - | - | -
(No1) | 5-alpha-dihydrotestosterone [cytosol] + PAPS [cytosol] + 8.41751e-07 prot_Q06520 [peroxisome] => 5alpha-dihydrotestosterone-sulfate [cytosol] + PAP [cytosol] | several | - | - | -
(reversible) (No1) | 5alpha-dihydrotestosterone-sulfate [cytosol] + H2O [cytosol] + 4.28669e-05 prot_P08842 [peroxisome] => 5-alpha-dihydrotestosterone [cytosol] + sulfate [cytosol] | several | - | - | -
(No1) | 5-alpha-dihydrotestosterone [cytosol] + H+ [cytosol] + NADPH [cytosol] + 8.57339e-10 prot_P17516 [peroxisome] => 5alpha-androstane-3alpha,17beta-diol [cytosol] + NADP+ [cytosol] | several | - | - | -
(reversible) (No1) | 5alpha-androstane-3alpha,17beta-diol [cytosol] + NADP+ [cytosol] + 5.94813e-08 prot_P17516 [peroxisome] => 5-alpha-dihydrotestosterone [cytosol] + H+ [cytosol] + NADPH [cytosol] | several | - | - | -
(No1) | 5-alpha-dihydrotestosterone [cytosol] + sulfate [cytosol] + 4.28669e-05 prot_P08842 [peroxisome] => 5alpha-dihydrotestosterone-sulfate [cytosol] + H2O [cytosol] | several | - | - | -
(reversible) (No1) | androsterone [cytosol] + sulfate [cytosol] + 4.28669e-05 prot_P08842 [peroxisome] => androsterone sulfate [cytosol] + H2O [cytosol] | several | - | - | -
(No1) | androsterone sulfate [cytosol] + H2O [cytosol] + 4.28669e-05 prot_P08842 [peroxisome] => androsterone [cytosol] + sulfate [cytosol] | several | - | - | -
(reversible) (No1) | PAP [cytosol] + sulfotaurolithocholate [cytosol] + 8.41751e-07 prot_Q06520 [peroxisome] => PAPS [cytosol] + taurolithocholate [cytosol] | several | - | - | -
(No1) | PAPS [cytosol] + testosterone [cytosol] + 0.000594813 prot_Q06520 [peroxisome] => PAP [cytosol] + testosterone sulfate [cytosol] | several | - | - | -
(No1) | PAPS [cytosol] + pregnenolone [cytosol] + 0.000138889 prot_O00204 [peroxisome] => PAP [cytosol] + pregnenolone sulfate [cytosol] | several | - | - | -
(No1) | H2O [cytosol] + pregnenolone sulfate [cytosol] + 4.28669e-05 prot_P08842 [peroxisome] => pregnenolone [cytosol] + sulfate [cytosol] | several | - | - | -
(No1) | H+ [cytosol] + NADPH [cytosol] + O2 [cytosol] + pregnenolone [cytosol] + 2.17865e-05 prot_O75881 [peroxisome] => 7alpha-hydroxypregnenolone [cytosol] + H2O [cytosol] + NADP+ [cytosol] | several | - | - | -
(No1) | H+ [cytosol] + NADPH [cytosol] + O2 [cytosol] + pregnenolone [cytosol] + 2.17865e-05 prot_P05093 [peroxisome] => 17alpha-hydroxypregnenolone [cytosol] + H2O [cytosol] + NADP+ [cytosol] | several | - | - | -
(No1) | 17alpha-hydroxypregnenolone [cytosol] + 2 H+ [cytosol] + 2 NADPH [cytosol] + O2 [cytosol] + 4.3573e-05 prot_P05093 [peroxisome] => acetaldehyde [cytosol] + dehydroepiandrosterone [cytosol] + 2 H2O [cytosol] + 2 NADP+ [cytosol] | several | - | - | -
(No1) | dehydroepiandrosterone [cytosol] + PAPS [cytosol] + 0.000534188 prot_P49888 [peroxisome] => dehydroepiandrosterone sulfate [cytosol] + PAP [cytosol] | several | - | - | -
(No1) | dehydroepiandrosterone sulfate [cytosol] + H2O [cytosol] + 4.28669e-05 prot_P08842 [peroxisome] => dehydroepiandrosterone [cytosol] + sulfate [cytosol] | several | - | - | -
(No1) | 17alpha-hydroxypregnenolone [cytosol] + PAPS [cytosol] + 0.000138889 prot_O00204 [peroxisome] => 17alpha-hydroxypregnenolone sulfate [cytosol] + PAP [cytosol] | several | - | - | -
(No1) | 17alpha-hydroxypregnenolone sulfate [cytosol] + H2O [cytosol] + 4.28669e-05 prot_P08842 [peroxisome] => 17alpha-hydroxypregnenolone [cytosol] + sulfate [cytosol] | several | - | - | -
(No1) | estrone [cytosol] + PAPS [cytosol] + 0.000534188 prot_P49888 [peroxisome] => estrone 3-sulfate [cytosol] + PAP [cytosol] | several | - | - | -
(No1) | PAPS [cytosol] + psychosine [cytosol] + 8.41751e-07 prot_Q99999 [peroxisome] => PAP [cytosol] + psychosine sulfate [cytosol] | several | - | - | -
(No1) | chenodiol [cytosol] + H+ [cytosol] + PAPS [cytosol] + 8.41751e-07 prot_Q06520 [peroxisome] => PAP [cytosol] + sulfochenodeoxycholate [cytosol] | several | - | - | -
(No1) | H2O [cytosol] + sulfochenodeoxycholate [cytosol] + 4.28669e-05 prot_P08842 [peroxisome] => chenodiol [cytosol] + H+ [cytosol] + sulfate [cytosol] | several | - | - | -
(No1) | PAPS [cytosol] + taurolithocholate [cytosol] + 8.41751e-07 prot_Q06520 [peroxisome] => PAP [cytosol] + sulfotaurolithocholate [cytosol] | several | - | - | -
(No1) | glycolithocholate [cytosol] + PAPS [cytosol] + 8.41751e-07 prot_Q06520 [peroxisome] => H+ [cytosol] + PAP [cytosol] + sulfoglycolithocholate [cytosol] | several | - | - | -
(No1) | H+ [cytosol] + H2O [cytosol] + sulfoglycolithocholate [cytosol] + 4.28669e-05 prot_P08842 [peroxisome] => glycolithocholate [cytosol] + sulfate [cytosol] | several | - | - | -
(No1) | AMP [cytosol] + glycolithocholate [cytosol] + PPi [cytosol] + 1.51791e-06 prot_Q14032 [peroxisome] => ATP [cytosol] + glycine [cytosol] + lithocholate [cytosol] | several | - | - | -
(No1) | glycine [cytosol] + SAM [cytosol] + 5.35217e-06 prot_Q14749 [peroxisome] => SAH [cytosol] + sarcosine [cytosol] | several | - | - | -
(No1) | arginine [cytosol] + glycine [cytosol] + 3.1746e-07 prot_P50440 [peroxisome] => guanidinoacetate [cytosol] + ornithine [cytosol] | several | - | - | -
(reversible) (No1) | guanidinoacetate [cytosol] + SAM [cytosol] + 0.00342936 prot_Q14353 [peroxisome] => creatine [cytosol] + SAH [cytosol] | several | - | - | -
(No1) | creatine [cytosol] + SAH [cytosol] + 7.30994e-05 prot_Q14353 [peroxisome] => guanidinoacetate [cytosol] + SAM [cytosol] | several | - | - | -
(reversible) (No1) | guanidinoacetate [cytosol] + ornithine [cytosol] + 3.1746e-07 prot_P50440 [peroxisome] => arginine [cytosol] + glycine [cytosol] | several | - | - | -
(No1) | glycine [cytosol] + phenylacetyl-CoA [cytosol] + 0.000301932 prot_Q6IB77 [peroxisome] => CoA [cytosol] + phenylacetylglycine [cytosol] | several | - | - | -
(No1) | ATP [cytosol] + gamma-glutamyl-cysteine [cytosol] + glycine [cytosol] + 5.05051e-06 prot_P48637 [peroxisome] => ADP [cytosol] + GSH [cytosol] + Pi [cytosol] | several | - | - | -
(No1) | formaldehyde [cytosol] + GSH [cytosol] + 1.75809e-06 prot_P35914 [peroxisome] => hydroxymethylglutathione [cytosol] | several | - | - | -
(reversible) (No1) | hydroxymethylglutathione [cytosol] + 1.75809e-06 prot_P35914 [peroxisome] => formaldehyde [cytosol] + GSH [cytosol] | several | - | - | -
(No1) | GSH [cytosol] + leukotriene A5 [cytosol] + 2.37417e-05 prot_Q16873 [peroxisome] => leukotriene C5 [cytosol] | several | - | - | -
(reversible) (No1) | leukotriene C5 [cytosol] + 2.37417e-05 prot_Q16873 [peroxisome] => GSH [cytosol] + leukotriene A5 [cytosol] | several | - | - | -
(No1) | 12(S)-HPETE [cytosol] + 2 GSH [cytosol] + 5.34188e-05 prot_P18054 [peroxisome] => 12(S)-HETE [cytosol] + GSSG [cytosol] + H2O [cytosol] | several | - | - | -
(No1) | 12(S)-HETE [cytosol] + 2 H+ [cytosol] + O2 [cytosol] + 5.34188e-05 prot_P18054 [peroxisome] => 11,12-dihydroxy-(5E,7E,9E,14Z)-eicosatetraenoate [cytosol] + H2O [cytosol] | several | - | - | -
(No1) | 12(S)-HETE [cytosol] + 2 H+ [cytosol] + O2 [cytosol] + 2.01288e-06 prot_P09917 [peroxisome] => H2O [cytosol] + leukotriene B4 [cytosol] | several | - | - | -
(No1) | GSSG [cytosol] + H+ [cytosol] + NADPH [cytosol] + 3.08642e-07 prot_P00390 [peroxisome] => 2 GSH [cytosol] + NADP+ [cytosol] | several | - | - | -
(No1) | 8(S)-HPETE [cytosol] + 2 GSH [cytosol] + 5.34188e-05 prot_P18054 [peroxisome] => 8(S)-HETE [cytosol] + GSSG [cytosol] + H2O [cytosol] | several | - | - | -
(No1) | GSSG [cytosol] + H+ [cytosol] + NADH [cytosol] + 3.78805e-07 prot_P00390 [peroxisome] => 2 GSH [cytosol] + NAD+ [cytosol] | several | - | - | -
(No1) | GSH [cytosol] + leukotriene A4 [cytosol] + 2.37417e-05 prot_Q16873 [peroxisome] => leukotriene C4 [cytosol] | several | - | - | -
(No1) | H2O [cytosol] + leukotriene A5 [cytosol] + 5.34188e-05 prot_P09960 [peroxisome] => leukotriene B5 [cytosol] | several | - | - | -
(reversible) (No1) | leukotriene B5 [cytosol] + 5.34188e-05 prot_P09960 [peroxisome] => H2O [cytosol] + leukotriene A5 [cytosol] | several | - | - | -
(reversible) (No1) | hydroxymethylglutathione [cytosol] + NAD+ [cytosol] + 0.000111111 prot_P11766 [peroxisome] => formylglutathione [cytosol] + H+ [cytosol] + NADH [cytosol] | several | - | - | -
(No1) | formylglutathione [cytosol] + H+ [cytosol] + NADH [cytosol] + 8.05153e-06 prot_P11766 [peroxisome] => hydroxymethylglutathione [cytosol] + NAD+ [cytosol] | several | - | - | -
(No1) | formylglutathione [cytosol] + H2O [cytosol] + 0.000155792 prot_P10768 [peroxisome] => formate [cytosol] + GSH [cytosol] | several | - | - | -
(No1) | 2,5-diaminopyrimidine nucleoside triphosphate [cytosol] + formate [cytosol] + 0.0793651 prot_P30793 [peroxisome] => formamidopyrimidine nucleoside triphosphate [cytosol] + H2O [cytosol] | several | - | - | -
(reversible) (No1) | formamidopyrimidine nucleoside triphosphate [cytosol] + H2O [cytosol] + 0.0793651 prot_P30793 [peroxisome] => 2,5-diaminopyrimidine nucleoside triphosphate [cytosol] + formate [cytosol] | several | - | - | -
(reversible) (No1) | 2,5-diaminopyrimidine nucleoside triphosphate [cytosol] + 0.0793651 prot_P30793 [peroxisome] => 2,5-diamino-6-(5-triphosphoryl-3,4-trihydroxy-2-oxopentyl)-amino-4-oxopyrimidine [cytosol] | several | - | - | -
(No1) | 2,5-diamino-6-(5-triphosphoryl-3,4-trihydroxy-2-oxopentyl)-amino-4-oxopyrimidine [cytosol] + 0.0793651 prot_P30793 [peroxisome] => 6-[(1S,2R)-1,2-dihydroxy-3-triphosphooxypropyl]-7,8-dihydropterin [cytosol] + H2O [cytosol] | several | - | - | -
(No1) | 6-[(1S,2R)-1,2-dihydroxy-3-triphosphooxypropyl]-7,8-dihydropterin [cytosol] + 0.00868056 prot_Q03393 [peroxisome] => 6-pyruvoyltetrahydropterin [cytosol] + triphosphate [cytosol] | several | - | - | -
(No1) | 6-pyruvoyltetrahydropterin [cytosol] + 2 H+ [cytosol] + 2 NADPH [cytosol] + 0.000172533 prot_P35270 [peroxisome] => 2 NADP+ [cytosol] + tetrahydrobiopterin [cytosol] | several | - | - | -
(No1) | O2 [cytosol] + tetrahydrobiopterin [cytosol] + tyrosine [cytosol] + 0.000478927 prot_P07101 [peroxisome] => 4alpha-hydroxytetrahydrobiopterin [cytosol] + L-dopa [cytosol] | several | - | - | -
(No1) | 2 L-dopa [cytosol] + O2 [cytosol] + 4.96032e-07 prot_P14679 [peroxisome] => 2 H2O [cytosol] + 2 L-dopaquinone [cytosol] | several | - | - | -
(No1) | L-dopa [cytosol] + 3.0525e-05 prot_P20711 [peroxisome] => CO2 [cytosol] + dopamine [cytosol] | several | - | - | -
(No1) | ascorbate [cytosol] + dopamine [cytosol] + O2 [cytosol] + 2.52525e-06 prot_P09172 [peroxisome] => dehydroascorbic acid [cytosol] + H2O [cytosol] + noradrenaline [cytosol] | several | - | - | -
(No1) | dehydroascorbic acid [cytosol] + H2O [cytosol] + peptidylamidoglycolate [cytosol] + 0.00416458 prot_O75592 [peroxisome] => ascorbate [cytosol] + O2 [cytosol] + peptidylglycine [cytosol] | several | - | - | -
(reversible) (No1) | ascorbate [cytosol] + O2 [cytosol] + peptidylglycine [cytosol] + 0.00416458 prot_O75592 [peroxisome] => dehydroascorbic acid [cytosol] + H2O [cytosol] + peptidylamidoglycolate [cytosol] | several | - | - | -
(No1) | noradrenaline [cytosol] + SAM [cytosol] + 0.00587268 prot_P11086 [peroxisome] => adrenaline [cytosol] + SAH [cytosol] | several | - | - | -
(No1) | O2 [cytosol] + phenylalanine [cytosol] + tetrahydrobiopterin [cytosol] + 1.73611e-05 prot_P00439 [peroxisome] => dihydrobiopterin [cytosol] + H2O [cytosol] + tyrosine [cytosol] | several | - | - | -
(No1) | dihydrobiopterin [cytosol] + H+ [cytosol] + NADH [cytosol] + 9.92063e-07 prot_P09417 [peroxisome] => NAD+ [cytosol] + tetrahydrobiopterin [cytosol] | several | - | - | -
(No1) | O2 [cytosol] + tetrahydrobiopterin [cytosol] + tyrosine [cytosol] + 0.000478927 prot_P07101 [peroxisome] => dihydrobiopterin [cytosol] + H2O [cytosol] + L-dopa [cytosol] | several | - | - | -
(No1) | dihydrobiopterin [cytosol] + H+ [cytosol] + NADPH [cytosol] + 1.38889e-05 prot_P09417 [peroxisome] => NADP+ [cytosol] + tetrahydrobiopterin [cytosol] | several | - | - | -
(No1) | O2 [cytosol] + phenylalanine [cytosol] + tetrahydrobiopterin [cytosol] + 1.73611e-05 prot_P00439 [peroxisome] => 4alpha-hydroxytetrahydrobiopterin [cytosol] + tyrosine [cytosol] | several | - | - | -
(No1) | O2 [cytosol] + 2 tyrosine [cytosol] + 0.000166834 prot_P14679 [peroxisome] => 2 L-dopa [cytosol] | several | - | - | -
(No1) | iodine [cytosol] + tyrosine [cytosol] + 3.7037e-06 prot_P07202 [peroxisome] => 3-iodo-L-tyrosine [cytosol] + H+ [cytosol] + iodide [cytosol] | several | - | - | -
(No1) | 3-iodo-L-tyrosine [cytosol] + iodine [cytosol] + 3.7037e-06 prot_P07202 [peroxisome] => 3,5-diiodo-L-tyrosine [cytosol] + H+ [cytosol] + iodide [cytosol] | several | - | - | -
(No1) | 2 3,5-diiodo-L-tyrosine [cytosol] + H2O2 [cytosol] + 3.7037e-06 prot_P07202 [peroxisome] => dehydroalanine [cytosol] + 2 H2O [cytosol] + thyroxine [cytosol] | several | - | - | -
(No1) | 3,5-diiodo-L-tyrosine [cytosol] + 3-iodo-L-tyrosine [cytosol] + H2O2 [cytosol] + 3.7037e-06 prot_P07202 [peroxisome] => dehydroalanine [cytosol] + 2 H2O [cytosol] + triiodothyronine [cytosol] | several | - | - | -
(No1) | 2 H+ [cytosol] + H2O2 [cytosol] + 2 iodide [cytosol] + 3.7037e-06 prot_P07202 [peroxisome] => 2 H2O [cytosol] + iodine [cytosol] | several | - | - | -
(No1) | iodine [cytosol] + tyrosine [cytosol] + 3.7037e-06 prot_P07202 [peroxisome] => 3-iodo-L-tyrosine [cytosol] + hydroiodic acid [cytosol] | several | - | - | -
(No1) | 3-iodo-L-tyrosine [cytosol] + iodine [cytosol] + 3.7037e-06 prot_P07202 [peroxisome] => 3,5-diiodo-L-tyrosine [cytosol] + hydroiodic acid [cytosol] | several | - | - | -
(No1) | 2 H+ [cytosol] + O2 [cytosol] + tyrosine [cytosol] + 8.34168e-05 prot_P14679 [peroxisome] => H2O [cytosol] + L-dopa [cytosol] | several | - | - | -
(No1) | H2O [cytosol] + O2 [cytosol] + tyrosine [cytosol] + 2.71003e-07 prot_Q96RQ9 [peroxisome] => 4-hydroxyphenylpyruvate [cytosol] + H2O2 [cytosol] + NH3 [cytosol] | several | - | - | -
(No1) | 4-hydroxyphenylpyruvate [cytosol] + 4.2735e-05 prot_P03971 [peroxisome] => 2-hydroxy-3-(4-hydroxyphenyl)propenoate [cytosol] | several | - | - | -
(No1) | 4-hydroxyphenylpyruvate [cytosol] + O2 [cytosol] + 2.80584e-05 prot_P32754 [peroxisome] => CO2 [cytosol] + homogentisate [cytosol] | several | - | - | -
(No1) | homogentisate [cytosol] + O2 [cytosol] + 3.49406e-06 prot_Q93099 [peroxisome] => 4-maleylacetoacetate [cytosol] | several | - | - | -
(No1) | 4-maleylacetoacetate [cytosol] + 0.000163399 prot_O43708 [peroxisome] => fumarylacetoacetate [cytosol] | several | - | - | -
(No1) | fumarylacetoacetate [cytosol] + H2O [cytosol] + 2.13675e-07 prot_P16930 [peroxisome] => acetoacetate [cytosol] + fumarate [cytosol] | several | - | - | -
(No1) | acetoacetate [cytosol] + ATP [cytosol] + CoA [cytosol] + 1.18556e-07 prot_Q86V21 [peroxisome] => acetoacetyl-CoA [cytosol] + AMP [cytosol] + PPi [cytosol] | several | - | - | -
(No1) | fumarate [cytosol] + H2O [cytosol] + 2.41546e-07 prot_P07954 [peroxisome] => malate [cytosol] | several | - | - | -
(reversible) (No1) | malate [cytosol] + 5.14403e-07 prot_P07954 [peroxisome] => fumarate [cytosol] + H2O [cytosol] | several | - | - | -
(No1) | tyrosine [cytosol] + 3.0525e-05 prot_P20711 [peroxisome] => CO2 [cytosol] + tyramine [cytosol] | several | - | - | -
(No1) | O2 [cytosol] + tyrosine [cytosol] + 8.34168e-05 prot_P14679 [peroxisome] => H2O [cytosol] + L-dopaquinone [cytosol] | several | - | - | -
(reversible) (No1) | NAD+ [cytosol] + tetrahydrobiopterin [cytosol] + 1.38889e-06 prot_P09417 [peroxisome] => dihydrobiopterin [cytosol] + H+ [cytosol] + NADH [cytosol] | several | - | - | -
(reversible) (No1) | 2 NADP+ [cytosol] + tetrahydrobiopterin [cytosol] + 0.000172533 prot_P35270 [peroxisome] => 6-pyruvoyltetrahydropterin [cytosol] + 2 H+ [cytosol] + 2 NADPH [cytosol] | several | - | - | -
(No1) | 6-pyruvoyltetrahydropterin [cytosol] + H+ [cytosol] + NADPH [cytosol] + 0.000172533 prot_P35270 [peroxisome] => 6-lactoyl-5,6,7,8-tetrahydropterin [cytosol] + NADP+ [cytosol] | several | - | - | -
(No1) | 6-lactoyl-5,6,7,8-tetrahydropterin [cytosol] + H+ [cytosol] + NADPH [cytosol] + 0.000172533 prot_P35270 [peroxisome] => NADP+ [cytosol] + tetrahydrobiopterin [cytosol] | several | - | - | -
(reversible) (No1) | NADP+ [cytosol] + tetrahydrobiopterin [cytosol] + 1.38889e-06 prot_P09417 [peroxisome] => dihydrobiopterin [cytosol] + H+ [cytosol] + NADPH [cytosol] | several | - | - | -
(reversible) (No1) | 6-[(1S,2R)-1,2-dihydroxy-3-triphosphooxypropyl]-7,8-dihydropterin [cytosol] + H2O [cytosol] + 0.0793651 prot_P30793 [peroxisome] => 2,5-diamino-6-(5-triphosphoryl-3,4-trihydroxy-2-oxopentyl)-amino-4-oxopyrimidine [cytosol] | several | - | - | -
(No1) | 2,5-diamino-6-(5-triphosphoryl-3,4-trihydroxy-2-oxopentyl)-amino-4-oxopyrimidine [cytosol] + 0.0793651 prot_P30793 [peroxisome] => 2,5-diaminopyrimidine nucleoside triphosphate [cytosol] | several | - | - | -
(No1) | ATP [cytosol] + glycine [cytosol] + tRNA(gly) [cytosol] + 0.000380518 prot_P41250 [peroxisome] => AMP [cytosol] + glycyl-tRNA(gly) [cytosol] + PPi [cytosol] | several | - | - | -
(No1) | 801 ATP [cytosol] + 11 glycyl-tRNA(gly) [cytosol] + 1068 H2O [cytosol] + 23 L-alanyl-tRNA(ala) [cytosol] + 17 L-arginyl-tRNA(arg) [cytosol] + 5 L-asparaginyl-tRNA(asn) [cytosol] + 16 L-aspartyl-tRNA(asp) [cytosol] + 19 L-glutaminyl-tRNA(gln) [cytosol] + 30 L-glutamyl-tRNA(glu) [cytosol] + 6 L-histidyl-tRNA(his) [cytosol] + 41 L-leucyl-tRNA(leu) [cytosol] + 22 L-lysyl-tRNA(lys) [cytosol] + 4 L-methionyl-tRNA(met) [cytosol] + 8 L-phenylalanyl-tRNA(phe) [cytosol] + 10 L-prolyl-tRNA(pro) [cytosol] + 16 L-seryl-tRNA(ser) [cytosol] + 12 L-threonyl-tRNA(thr) [cytosol] + 5 L-tryptophanyl-tRNA(trp) [cytosol] + 7 L-tyrosyl-tRNA(tyr) [cytosol] + 15 L-valyl-tRNA(val) [cytosol] + 0.0496032 prot_P13497 [peroxisome] => 801 ADP [cytosol] + apoA1 [cytosol] + 801 Pi [cytosol] + 23 tRNA(ala) [cytosol] + 17 tRNA(arg) [cytosol] + 5 tRNA(asn) [cytosol] + 16 tRNA(asp) [cytosol] + 19 tRNA(gln) [cytosol] + 30 tRNA(glu) [cytosol] + 11 tRNA(gly) [cytosol] + 6 tRNA(his) [cytosol] + 41 tRNA(leu) [cytosol] + 22 tRNA(lys) [cytosol] + 4 tRNA(met) [cytosol] + 8 tRNA(phe) [cytosol] + 10 tRNA(pro) [cytosol] + 16 tRNA(ser) [cytosol] + 12 tRNA(thr) [cytosol] + 5 tRNA(trp) [cytosol] + 7 tRNA(tyr) [cytosol] + 15 tRNA(val) [cytosol] | several | - | - | -
(No1) | apoA1 [cytosol] + lipoyl-AMP [cytosol] + 2.01288e-05 prot_Q9Y234 [peroxisome] => [protein]-N6-(lipoyl)lysine [cytosol] + AMP [cytosol] | several | - | - | -
(No1) | apoA1 [cytosol] + lipoyl-[ACP] [cytosol] + 0.00138889 prot_A6NK58 [peroxisome] => [ACP] [cytosol] + [protein]-N6-(lipoyl)lysine [cytosol] | several | - | - | -
(No1) | [ACP] [cytosol] + propanoyl-CoA [cytosol] + 2.43665e-05 prot_P49327 [peroxisome] => CoA [cytosol] + propanoyl-[ACP] [cytosol] | several | - | - | -
(No1) | malonyl-[ACP] [cytosol] + propanoyl-[ACP] [cytosol] + 2.43665e-05 prot_P49327 [peroxisome] => [ACP] [cytosol] + 3-oxopentanoyl-[ACP] [cytosol] + CO2 [cytosol] | several | - | - | -
(No1) | 3-oxopentanoyl-[ACP] [cytosol] + H+ [cytosol] + NADPH [cytosol] + 2.43665e-05 prot_P49327 [peroxisome] => 3-hydroxypentanoyl-[ACP] [cytosol] + NADP+ [cytosol] | several | - | - | -
(No1) | 3-hydroxypentanoyl-[ACP] [cytosol] + 2.43665e-05 prot_P49327 [peroxisome] => (2E)-pentenoyl-[ACP] [cytosol] + H2O [cytosol] | several | - | - | -
(No1) | (2E)-pentenoyl-[ACP] [cytosol] + H+ [cytosol] + NADPH [cytosol] + 2.43665e-05 prot_P49327 [peroxisome] => NADP+ [cytosol] + pentanoyl-[ACP] [cytosol] | several | - | - | -
(No1) | malonyl-[ACP] [cytosol] + pentanoyl-[ACP] [cytosol] + 2.43665e-05 prot_P49327 [peroxisome] => [ACP] [cytosol] + 3-oxoheptanoyl-[ACP] [cytosol] + CO2 [cytosol] | several | - | - | -
(No1) | 3-oxoheptanoyl-[ACP] [cytosol] + H+ [cytosol] + NADPH [cytosol] + 2.43665e-05 prot_P49327 [peroxisome] => 3-hydroxyheptanoyl-[ACP] [cytosol] + NADP+ [cytosol] | several | - | - | -
(No1) | 3-hydroxyheptanoyl-[ACP] [cytosol] + 2.43665e-05 prot_P49327 [peroxisome] => (2E)-heptenoyl-[ACP] [cytosol] + H2O [cytosol] | several | - | - | -
(No1) | (2E)-heptenoyl-[ACP] [cytosol] + H+ [cytosol] + NADPH [cytosol] + 2.43665e-05 prot_P49327 [peroxisome] => heptanoyl-[ACP] [cytosol] + NADP+ [cytosol] | several | - | - | -
(No1) | heptanoyl-[ACP] [cytosol] + malonyl-[ACP] [cytosol] + 2.43665e-05 prot_P49327 [peroxisome] => [ACP] [cytosol] + 3-oxononanoyl-[ACP] [cytosol] + CO2 [cytosol] | several | - | - | -
(No1) | 3-oxononanoyl-[ACP] [cytosol] + H+ [cytosol] + NADPH [cytosol] + 2.43665e-05 prot_P49327 [peroxisome] => 3-hydroxynonanoyl-[ACP] [cytosol] + NADP+ [cytosol] | several | - | - | -
(No1) | 3-hydroxynonanoyl-[ACP] [cytosol] + 2.43665e-05 prot_P49327 [peroxisome] => (2E)-nonenoyl-[ACP] [cytosol] + H2O [cytosol] | several | - | - | -
(No1) | (2E)-nonenoyl-[ACP] [cytosol] + H+ [cytosol] + NADPH [cytosol] + 2.43665e-05 prot_P49327 [peroxisome] => NADP+ [cytosol] + nonanoyl-[ACP] [cytosol] | several | - | - | -
(No1) | malonyl-[ACP] [cytosol] + nonanoyl-[ACP] [cytosol] + 2.43665e-05 prot_P49327 [peroxisome] => [ACP] [cytosol] + 3-oxoundecanoyl-[ACP] [cytosol] + CO2 [cytosol] | several | - | - | -
(No1) | 3-oxoundecanoyl-[ACP] [cytosol] + H+ [cytosol] + NADPH [cytosol] + 2.43665e-05 prot_P49327 [peroxisome] => 3-hydroxyundecanoyl-[ACP] [cytosol] + NADP+ [cytosol] | several | - | - | -
(No1) | 3-hydroxyundecanoyl-[ACP] [cytosol] + 2.43665e-05 prot_P49327 [peroxisome] => (2E)-undecenoyl-[ACP] [cytosol] + H2O [cytosol] | several | - | - | -
(No1) | (2E)-undecenoyl-[ACP] [cytosol] + H+ [cytosol] + NADPH [cytosol] + 2.43665e-05 prot_P49327 [peroxisome] => NADP+ [cytosol] + undecanoyl-[ACP] [cytosol] | several | - | - | -
(No1) | malonyl-[ACP] [cytosol] + undecanoyl-[ACP] [cytosol] + 2.43665e-05 prot_P49327 [peroxisome] => [ACP] [cytosol] + 3-oxotridecanoyl-[ACP] [cytosol] + CO2 [cytosol] | several | - | - | -
(No1) | 3-oxotridecanoyl-[ACP] [cytosol] + H+ [cytosol] + NADPH [cytosol] + 2.43665e-05 prot_P49327 [peroxisome] => 3-hydroxytridecanoyl-[ACP] [cytosol] + NADP+ [cytosol] | several | - | - | -
(No1) | 3-hydroxytridecanoyl-[ACP] [cytosol] + 2.43665e-05 prot_P49327 [peroxisome] => (2E)-tridecenoyl-[ACP] [cytosol] + H2O [cytosol] | several | - | - | -
(No1) | (2E)-tridecenoyl-[ACP] [cytosol] + H+ [cytosol] + NADPH [cytosol] + 2.43665e-05 prot_P49327 [peroxisome] => NADP+ [cytosol] + tridecanoyl-[ACP] [cytosol] | several | - | - | -
(No1) | malonyl-[ACP] [cytosol] + tridecanoyl-[ACP] [cytosol] + 2.43665e-05 prot_P49327 [peroxisome] => [ACP] [cytosol] + 3-oxopentadecanoyl-[ACP] [cytosol] + CO2 [cytosol] | several | - | - | -
(No1) | 3-oxopentadecanoyl-[ACP] [cytosol] + H+ [cytosol] + NADPH [cytosol] + 2.43665e-05 prot_P49327 [peroxisome] => 3-hydroxypentadecanoyl-[ACP] [cytosol] + NADP+ [cytosol] | several | - | - | -
(No1) | 3-hydroxypentadecanoyl-[ACP] [cytosol] + 2.43665e-05 prot_P49327 [peroxisome] => (2E)-pentadecenoyl-[ACP] [cytosol] + H2O [cytosol] | several | - | - | -
(No1) | (2E)-pentadecenoyl-[ACP] [cytosol] + H+ [cytosol] + NADPH [cytosol] + 2.43665e-05 prot_P49327 [peroxisome] => NADP+ [cytosol] + pentadecanoyl-[ACP] [cytosol] | several | - | - | -
(No1) | malonyl-[ACP] [cytosol] + pentadecanoyl-[ACP] [cytosol] + 2.43665e-05 prot_P49327 [peroxisome] => [ACP] [cytosol] + 3-oxoheptadecanoyl-[ACP] [cytosol] + CO2 [cytosol] | several | - | - | -
(No1) | 3-oxoheptadecanoyl-[ACP] [cytosol] + H+ [cytosol] + NADPH [cytosol] + 2.43665e-05 prot_P49327 [peroxisome] => 3-hydroxyheptadecanoyl-[ACP] [cytosol] + NADP+ [cytosol] | several | - | - | -
(No1) | 3-hydroxyheptadecanoyl-[ACP] [cytosol] + 2.43665e-05 prot_P49327 [peroxisome] => (2E)-heptadecenoyl-[ACP] [cytosol] + H2O [cytosol] | several | - | - | -
(No1) | (2E)-heptadecenoyl-[ACP] [cytosol] + H+ [cytosol] + NADPH [cytosol] + 2.43665e-05 prot_P49327 [peroxisome] => heptadecanoyl-[ACP] [cytosol] + NADP+ [cytosol] | several | - | - | -
(No1) | apoA1 [cytosol] + octanoyl-[ACP] [cytosol] + 0.00138889 prot_A6NK58 [peroxisome] => [ACP] [cytosol] + [protein]-N6-(octanoyl)lysine [cytosol] | several | - | - | -
(No1) | L-arginyl-protein [cytosol] + tRNA(arg) [cytosol] + 0.00416458 prot_O95260 [peroxisome] => [protein] [cytosol] + L-arginyl-tRNA(arg) [cytosol] | several | - | - | -
(reversible) (No1) | [protein] [cytosol] + L-arginyl-tRNA(arg) [cytosol] + 0.00416458 prot_O95260 [peroxisome] => L-arginyl-protein [cytosol] + tRNA(arg) [cytosol] | several | - | - | -
(No1) | ATP [cytosol] + glutamine [cytosol] + tRNA(gln) [cytosol] + 3.42936e-06 prot_P07814 [peroxisome] => AMP [cytosol] + L-glutaminyl-tRNA(gln) [cytosol] + PPi [cytosol] | several | - | - | -
(No1) | ATP [cytosol] + lysine [cytosol] + tRNA(lys) [cytosol] + 6.49013e-06 prot_Q15046 [peroxisome] => AMP [cytosol] + L-lysyl-tRNA(lys) [cytosol] + PPi [cytosol] | several | - | - | -
(No1) | choloyl-CoA [cytosol] + glycine [cytosol] + 1.51791e-06 prot_Q14032 [peroxisome] => CoA [cytosol] + glycocholate [cytosol] | several | - | - | -
(No1) | chenodeoxycholoyl-CoA [cytosol] + glycine [cytosol] + 1.51791e-06 prot_Q14032 [peroxisome] => CoA [cytosol] + glycochenodeoxycholate [cytosol] | several | - | - | -
(reversible) (No1) | ATP [cytosol] + glycine [cytosol] + lithocholate [cytosol] + 1.51791e-06 prot_Q14032 [peroxisome] => AMP [cytosol] + glycolithocholate [cytosol] + PPi [cytosol] | several | - | - | -
(No1) | ornithine [cytosol] + 6.61376e-05 prot_P11926 [peroxisome] => CO2 [cytosol] + putrescine [cytosol] | several | - | - | -
(No1) | putrescine [cytosol] + S-adenosylmethioninamine [cytosol] + 1.22369e-05 prot_P19623 [peroxisome] => 5-methylthioadenosine [cytosol] + H+ [cytosol] + spermidine [cytosol] | several | - | - | -
(No1) | 5-methylthioadenosine [cytosol] + Pi [cytosol] + 2.10438e-06 prot_Q13126 [peroxisome] => adenine [cytosol] + methylthioribose-1p [cytosol] | several | - | - | -
(No1) | methylthioribose-1p [cytosol] + 1.66334e-08 prot_Q9BV20 [peroxisome] => S-methyl-5-thio-D-ribulose-1-phosphate [cytosol] | several | - | - | -
(No1) | S-methyl-5-thio-D-ribulose-1-phosphate [cytosol] + 1.6835e-05 prot_Q96GX9 [peroxisome] => 2,3-diketo-5-methylthiopentyl-1-phosphate [cytosol] + H2O [cytosol] | several | - | - | -
(No1) | 2,3-diketo-5-methylthiopentyl-1-phosphate [cytosol] + H2O [cytosol] + 3.33467e-07 prot_Q9UHY7 [peroxisome] => 1,2-dihydroxy-5-(methylthio)pent-1-en-3-one [cytosol] + Pi [cytosol] | several | - | - | -
(No1) | 1,2-dihydroxy-5-(methylthio)pent-1-en-3-one [cytosol] + O2 [cytosol] + 1.06838e-06 prot_Q9BV57 [peroxisome] => 3-(methylthio)propionic acid [cytosol] + CO [cytosol] + formate [cytosol] | several | - | - | -
(No1) | 1,2-dihydroxy-5-(methylthio)pent-1-en-3-one [cytosol] + O2 [cytosol] + 1.06838e-06 prot_Q9BV57 [peroxisome] => 4-methylthio-2-oxobutanoic acid [cytosol] + formate [cytosol] | several | - | - | -
(reversible) (No1) | NAD+ [cytosol] + spermidine [cytosol] + 0.126263 prot_P49366 [peroxisome] => dehydrospermidine [cytosol] + H+ [cytosol] + NADH [cytosol] | several | - | - | -
(No1) | dehydrospermidine [cytosol] + H+ [cytosol] + NADH [cytosol] + 0.126263 prot_P49366 [peroxisome] => NAD+ [cytosol] + spermidine [cytosol] | several | - | - | -
(reversible) (No1) | lysine [cytosol] + spermidine [cytosol] + 0.126263 prot_P49366 [peroxisome] => 1,3-diaminopropane [cytosol] + deoxyhypusine [cytosol] | several | - | - | -
(No1) | 1,3-diaminopropane [cytosol] + 1-pyrroline [cytosol] + 0.126263 prot_P49366 [peroxisome] => dehydrospermidine [cytosol] | several | - | - | -
(reversible) (No1) | dehydrospermidine [cytosol] + 0.126263 prot_P49366 [peroxisome] => 1,3-diaminopropane [cytosol] + 1-pyrroline [cytosol] | several | - | - | -
(No1) | 1,3-diaminopropane [cytosol] + deoxyhypusine [cytosol] + 0.126263 prot_P49366 [peroxisome] => lysine [cytosol] + spermidine [cytosol] | several | - | - | -
(No1) | H+ [cytosol] + lithocholate [cytosol] + NADPH [cytosol] + O2 [cytosol] + 2.94256e-06 prot_P08684 [peroxisome] => H2O [cytosol] + hyodeoxycholate [cytosol] + NADP+ [cytosol] | several | - | - | -
(No1) | H+ [cytosol] + lithocholate [cytosol] + NADPH [cytosol] + O2 [cytosol] + 3.84734e-08 prot_Q9UNU6 [peroxisome] => 3alpha,12alpha-dihydroxy-5beta-cholanate [cytosol] + H2O [cytosol] + NADP+ [cytosol] | several | - | - | -
(reversible) (No1) | ATP [cytosol] + lithocholate [cytosol] + taurine [cytosol] + 1.51791e-06 prot_Q14032 [peroxisome] => AMP [cytosol] + PPi [cytosol] + taurolithocholate [cytosol] | several | - | - | -
(No1) | AMP [cytosol] + PPi [cytosol] + taurolithocholate [cytosol] + 1.51791e-06 prot_Q14032 [peroxisome] => ATP [cytosol] + lithocholate [cytosol] + taurine [cytosol] | several | - | - | -
(No1) | choloyl-CoA [cytosol] + taurine [cytosol] + 1.51791e-06 prot_Q14032 [peroxisome] => CoA [cytosol] + taurocholate [cytosol] | several | - | - | -
(No1) | chenodeoxycholoyl-CoA [cytosol] + taurine [cytosol] + 1.51791e-06 prot_Q14032 [peroxisome] => CoA [cytosol] + taurochenodeoxycholate [cytosol] | several | - | - | -
(reversible) (No1) | deoxycholoyl-CoA [cytosol] + taurine [cytosol] + 1.51791e-06 prot_Q14032 [peroxisome] => CoA [cytosol] + taurodeoxycholate [cytosol] | several | - | - | -
(No1) | CoA [cytosol] + taurodeoxycholate [cytosol] + 1.51791e-06 prot_Q14032 [peroxisome] => deoxycholoyl-CoA [cytosol] + taurine [cytosol] | several | - | - | -
(No1) | cPMP [cytosol] + 2 PAPS [cytosol] + 5.23122e-08 prot_O96033 [peroxisome] => molybdopterin [cytosol] + 2 PAP [cytosol] | several | - | - | -
(No1) | ATP [cytosol] + molybdopterin [cytosol] + 0.000111111 prot_Q9NQX3 [peroxisome] => adenylated molybdopterin [cytosol] + PPi [cytosol] | several | - | - | -
(No1) | 7-hydroxymethyl-12-methylbenz[a]anthracene [cytosol] + PAPS [cytosol] + 8.41751e-07 prot_Q06520 [peroxisome] => 7-hydroxymethyl-12-methylbenz[a]anthracene sulfate [cytosol] + PAP [cytosol] | several | - | - | -
(No1) | cholesterol [cytosol] + PAPS [cytosol] + 0.000138889 prot_O00204 [peroxisome] => cholesterol-sulfate [cytosol] + PAP [cytosol] | several | - | - | -
(No1) | cholesterol-sulfate [cytosol] + H2O [cytosol] + 4.28669e-05 prot_P08842 [peroxisome] => cholesterol [cytosol] + sulfate [cytosol] | several | - | - | -
(No1) | cholesterol [cytosol] + H+ [cytosol] + O2 [cytosol] + 2 reduced adrenal ferredoxin [cytosol] + 0.000666134 prot_P05108 [peroxisome] => 20-hydroxycholesterol [cytosol] + H2O [cytosol] + 2 oxidized adrenal ferredoxin [cytosol] | several | - | - | -
(No1) | 20-hydroxycholesterol [cytosol] + H+ [cytosol] + NADPH [cytosol] + O2 [cytosol] + 2.17865e-05 prot_P05093 [peroxisome] => 17alpha,20alpha-dihydroxycholesterol [cytosol] + H2O [cytosol] + NADP+ [cytosol] | several | - | - | -
(No1) | 17alpha,20alpha-dihydroxycholesterol [cytosol] + 4 H+ [cytosol] + 2 O2 [cytosol] + 4 reduced adrenal ferredoxin [cytosol] + 0.000173611 prot_P05108 [peroxisome] => 17alpha-hydroxypregnenolone [cytosol] + 3 H2O [cytosol] + isocaproic-aldehyde [cytosol] + 4 oxidized adrenal ferredoxin [cytosol] | several | - | - | -
(No1) | 20-hydroxycholesterol [cytosol] + 2 H+ [cytosol] + O2 [cytosol] + 2 reduced adrenal ferredoxin [cytosol] + 0.000173611 prot_P05108 [peroxisome] => 20alpha,22beta dihydroxycholesterol [cytosol] + H2O [cytosol] + 2 oxidized adrenal ferredoxin [cytosol] | several | - | - | -
(No1) | cholesterol [cytosol] + H+ [cytosol] + NADPH [cytosol] + O2 [cytosol] + 2.17865e-05 prot_Q9Y6A2 [peroxisome] => 24-hydroxycholesterol [cytosol] + H2O [cytosol] + NADP+ [cytosol] | several | - | - | -
(No1) | 24-hydroxycholesterol [cytosol] + H+ [cytosol] + NADPH [cytosol] + O2 [cytosol] + 2.17865e-05 prot_Q9NYL5 [peroxisome] => cholest-5-ene-3beta,7alpha,24(S)-triol [cytosol] + H2O [cytosol] + NADP+ [cytosol] | several | - | - | -
(No1) | cholest-5-ene-3beta,7alpha,24(S)-triol [cytosol] + NAD+ [cytosol] + 8.96057e-08 prot_Q9H2F3 [peroxisome] => 4-cholesten-7alpha,24(S)-diol-3-one [cytosol] + H+ [cytosol] + NADH [cytosol] | several | - | - | -
(No1) | 4-cholesten-7alpha,24(S)-diol-3-one [cytosol] + H+ [cytosol] + NADPH [cytosol] + O2 [cytosol] + 3.84734e-08 prot_Q9UNU6 [peroxisome] => 4-cholesten-7alpha,12alpha,24(S)-triol-3-one [cytosol] + H2O [cytosol] + NADP+ [cytosol] | several | - | - | -
(No1) | 4-cholesten-7alpha,12alpha,24(S)-triol-3-one [cytosol] + H+ [cytosol] + NADPH [cytosol] + 0.000154321 prot_P51857 [peroxisome] => 5beta-cholestan-7alpha,12alpha,24(S)-triol-3-one [cytosol] + NADP+ [cytosol] | several | - | - | -
(No1) | 5beta-cholestan-7alpha,12alpha,24(S)-triol-3-one [cytosol] + H+ [cytosol] + NADPH [cytosol] + 8.57339e-10 prot_P17516 [peroxisome] => 5beta-cholestan-3alpha,7alpha,12alpha,24(S)-tetrol [cytosol] + NADP+ [cytosol] | several | - | - | -
(No1) | 4-cholesten-7alpha,24(S)-diol-3-one [cytosol] + H+ [cytosol] + NADPH [cytosol] + 0.000154321 prot_P51857 [peroxisome] => 5beta-cholestan-7alpha,24(S)-diol-3-one [cytosol] + NADP+ [cytosol] | several | - | - | -
(No1) | 5beta-cholestan-7alpha,24(S)-diol-3-one [cytosol] + H+ [cytosol] + NADPH [cytosol] + 8.57339e-10 prot_P17516 [peroxisome] => 5beta-cholestan-3alpha,7alpha,24(S)-triol [cytosol] + NADP+ [cytosol] | several | - | - | -
(No1) | cholesterol [cytosol] + H+ [cytosol] + NADPH [cytosol] + O2 [cytosol] + 7.32923e-06 prot_O95992 [peroxisome] => 26-hydroxycholesterol [cytosol] + H2O [cytosol] + NADP+ [cytosol] | several | - | - | -
(No1) | ceramide pool [cytosol] + UDP-galactose [cytosol] + 5.46162e-08 prot_Q16880 [peroxisome] => D-galactosyl-N-acylsphingosine [cytosol] + UDP [cytosol] | several | - | - | -
(reversible) (No1) | alpha-D-galactose-1-phosphate [cytosol] + UDP-glucose [cytosol] + 2.81436e-07 prot_P07902 [peroxisome] => glucose-1-phosphate [cytosol] + UDP-galactose [cytosol] | several | - | - | -
(reversible) (No1) | dCMP [cytosol] + UTP [cytosol] + 2.08855e-05 prot_P30085 [peroxisome] => dCDP [cytosol] + UDP [cytosol] | several | - | - | -